beta-Alanine metabolism in Microcystis aeruginosa TAIHU98
Subsystem of Microcystis_aeruginosa_TAIHU98_net_KBase_model (jackmeersman/ComputationalBiologyResearch), a genome-scale metabolic model of Microcystis aeruginosa TAIHU98. It holds 5 reactions and 8 genes.
The model file names no subsystems; reactions are grouped by the subsystem or pathway that their identifiers have in BiGG, VMH, KEGG or MetaCyc, so a group may be only a fragment of its pathway.

reaction | equation | compartment | EC | gene rule | PMID
rxn00658_c0: N-Acetyl-beta-alanine amidohydrolase | H2O + N-Acetyl-beta-alanine ⇌ Acetate + beta-Alanine | cytosol_0 | 3.5.1.21 | kb|g.24499.CDS.913 | -
rxn00653_c0: 3 aminopropanal NAD oxidoreductase | NADH + 2 H+ + beta-Alanine ⇌ H2O + NAD + 3-Aminopropanal | cytosol_0 | 1.2.1.-, 1.2.1.19, 1.2.1.3 | kb|g.24499.CDS.4954 | -
rxn01791_c0: Pantoate beta alanine ligase AMP forming | ATP + beta-Alanine + Pantoate → PPi + AMP + 2 H+ + PAN | cytosol_0 | 6.3.2.1 | kb|g.24499.CDS.3485 | -
rxn02182_c0: beta alanyl CoA ammonia lyase acryloyl CoA forming | beta-Alanyl-CoA ⇌ NH3 + Acrylyl-CoA | cytosol_0 | 4.3.1.6 | kb|g.24499.CDS.3304 or kb|g.24499.CDS.3757 or kb|g.24499.CDS.1360 or kb|g.24499.CDS.2195 | -
rxn00346_c0: L aspartate 1 carboxy lyase beta alanine forming | L-Aspartate + H+ → CO2 + beta-Alanine | cytosol_0 | 4.1.1.11, 4.1.1.15 | kb|g.24499.CDS.4676 | -

Genes: kb|g.24499.CDS.913, kb|g.24499.CDS.3304, kb|g.24499.CDS.3757, kb|g.24499.CDS.1360, kb|g.24499.CDS.2195, kb|g.24499.CDS.4676, kb|g.24499.CDS.4954, kb|g.24499.CDS.3485